# Benzoate degradation - Agathobacter rectalis M104/1
KEGG pathway era00362
Organism: Agathobacter rectalis M104/1 (Prokaryotes > Bacteria > Clostridia > Agathobacter)
The steps and any description are KEGG's general ones. This genome's genes are matched to them by orthology.
Class: Metabolism > Xenobiotics biodegradation and metabolism

Reactions:
- 4-Hydroxy-2-oxopentanoate => Acetaldehyde + Pyruvate. Acetaldehyde + Pyruvate <=> 4-Hydroxy-2-oxopentanoate (R00750, EC 4.1.3.39). Catalysed by 4-hydroxy 2-oxovalerate aldolase: ERE_05890, ERE_18390.
- (S)-3-Hydroxybutanoyl-CoA => Acetoacetyl-CoA. (S)-3-Hydroxybutanoyl-CoA + NADP+ <=> Acetoacetyl-CoA + NADPH + H+ (R01976, EC 1.1.1.157). Catalysed by 3-hydroxybutyryl-CoA dehydrogenase: ERE_22570.
- Acetoacetyl-CoA => Acetyl-CoA. 2 Acetyl-CoA <=> CoA + Acetoacetyl-CoA (R00238, EC 2.3.1.9). Catalysed by acetyl-CoA C-acetyltransferase: ERE_22580.
- Glutaconyl-1-CoA => Crotonoyl-CoA. Glutaconyl-1-CoA <=> Crotonoyl-CoA + CO2 (R03028, EC 1.3.8.6, 7.2.4.5). Catalysed by glutaconyl-CoA/methylmalonyl-CoA decarboxylase subunit gamma: ERE_26960; glutaconyl-CoA/methylmalonyl-CoA decarboxylase subunit delta: ERE_26970.
